One subsystem of Pseudomonas_SEED_model (YongNie-PKU/GSMM-models), a genome-scale metabolic model of an organism or community that the file does not name: 9 reactions and 24 genes.
The model file names no subsystems; reactions are grouped by the subsystem or pathway that their identifiers have in BiGG, VMH, KEGG or MetaCyc, so a group may be only a fragment of its pathway.

reaction | equation | compartment | EC | gene rule | PMID
rxn02261 | CoA + 2 H+ + Hydracrylic acid <=> H2O + 3-Hydroxypropanoyl-CoA | cytosol_0 | 3.1.2.4 | ENSB:1-FnnBaL-8AJei2 or ENSB:OGc0UGUEnotg2cf | -
3-Hydroxypropionyl-CoA hydro-lyase | 3-Hydroxypropanoyl-CoA <=> H2O + Acrylyl-CoA | cytosol_0 | 4.2.1.116, 4.2.1.17 | (ENSB:vdUQzJLtu7a5jW6 or ENSB:QgceENKjafeNI6B or ENSB:teMZCOLEpWIQ5A-) or ENSB:Y-V2SAi8VKnuxgw | -
beta alanyl CoA ammonia lyase acryloyl CoA forming | beta-Alanyl-CoA <=> NH3 + Acrylyl-CoA | cytosol_0 | 4.3.1.6 | ENSB:eiDZj8jOes3zIys | -
3-hydroxypropanoate:NAD+ oxidoreductase | NAD + Hydracrylic acid <=> NADH + H+ + 3-Oxopropanoate | cytosol_0 | 1.1.1.59 | ENSB:TeO27qauYs_DHUc | -
3 Oxopropanoate NAD plus oxidoreductase decarboxylating CoA acetylating | NAD + CoA + 3-Oxopropanoate <=> NADH + CO2 + Acetyl-CoA | cytosol_0 | 1.2.1.18, 1.2.1.27 | ENSB:sqbQovQDP37YAGv | -
L-Alanine:3-oxopropanoate aminotransferase | L-Alanine + 3-Oxopropanoate <=> Pyruvate + beta-Alanine | cytosol_0 | 2.6.1.18 | ENSB:U5eyn4MCz3PEPF1 or ENSB:ibqtyHuMGVhpZ4t or ENSB:woLLHYPNkSEnHRW or ENSB:PNAgiU55iXLudeK | -
3 aminopropanal NAD plus oxidoreductase | NADH + 2 H+ + beta-Alanine <=> H2O + NAD + 3-Aminopropanal | cytosol_0 | 1.2.1.-, 1.2.1.19, 1.2.1.3 | ENSB:lde7IiTHxbGjAi3 or ENSB:KwThR248wSdX-AX or ENSB:aT86pMj2N4Monb3 or ENSB:cvJtXze1g_wYa7i or ENSB:PwGPiPMU5P5ECVj or ENSB:nsUcPu6pHuDV6Cs or ENSB:8Q7-iTIONwn9Tju or ENSB:1RW2A54akGHpZNy or ENSB:6oyIBZUYpSvnXc3 | -
primary amine oxidase | H2O + O2 + 1,3-Propanediamine <=> NH3 + H2O2 + 3-Aminopropanal | cytosol_0 | 1.4.3.21, 1.4.3.22, 1.4.3.6 | ENSB:UwK81Lkc1022qHr | -
Pantoate beta alanine ligase AMP forming | ATP + beta-Alanine + Pantoate => PPi + AMP + 2 H+ + PAN | cytosol_0 | 6.3.2.1 | ENSB:jkRGq5J5rTsFXjR | -

Subsystem: beta-Alanine metabolism